Pathway: Microbial metabolism in diverse environments - Solibacillus sp. R5-41 (part 1 of 2)
KEGG pathway sob01120
Organism: Solibacillus sp. R5-41 (Prokaryotes > Bacteria > Bacilli > Solibacillus)
Genes are placed on KEGG's reference pathway by orthology. The organism may not use every step.
Class: Pathway map

Catechol meta-cleavage, catechol => acetyl-CoA / 4-methylcatechol => propanoyl-CoA (module M00569, complete in this genome)
1. Catechol <=> 2-Hydroxymuconate semialdehyde. Catechol + Oxygen <=> 2-Hydroxymuconate semialdehyde (R00816, EC 1.13.11.2). Catalysed by catechol 2,3-dioxygenase: CSE16_18210.
2. 2-Hydroxymuconate semialdehyde <=> 2-Hydroxymuconate. 2-Hydroxymuconate semialdehyde + NAD+ + H2O <=> 2-Hydroxymuconate + NADH + H+ (R02762, EC 1.2.1.85). Catalysed by aminomuconate-semialdehyde/2-hydroxymuconate-6-semialdehyde dehydrogenase: CSE16_14645.
3. 2-Hydroxymuconate <=> gamma-Oxalocrotonate (R03966, EC 5.3.2.6). Catalysed by 4-oxalocrotonate tautomerase: CSE16_02210, CSE16_14620.
4. gamma-Oxalocrotonate <=> 2-Hydroxy-2,4-pentadienoate. gamma-Oxalocrotonate <=> 2-Hydroxy-2,4-pentadienoate + CO2 (R02602, EC 4.1.1.77). Catalysed by 2-oxo-3-hexenedioate decarboxylase: CSE16_14625.
5. 2-Hydroxy-2,4-pentadienoate <=> 4-Hydroxy-2-oxopentanoate. 2-Hydroxy-2,4-pentadienoate + H2O <=> 4-Hydroxy-2-oxopentanoate (R02601, EC 4.2.1.80). Catalysed by 2-keto-4-pentenoate hydratase: CSE16_14640.
6. 4-Hydroxy-2-oxopentanoate <=> Pyruvate + Acetaldehyde. Acetaldehyde + Pyruvate <=> 4-Hydroxy-2-oxopentanoate (R00750, EC 4.1.3.39). Catalysed by 4-hydroxy 2-oxovalerate aldolase: dmpG (CSE16_14630).
7. Acetaldehyde <=> Acetyl-CoA. Acetaldehyde + CoA + NAD+ <=> Acetyl-CoA + NADH + H+ (R00228, EC 1.2.1.10). Catalysed by acetaldehyde/propanal dehydrogenase: CSE16_14635.
8. New starting compound: 4-Methylcatechol <=> 2-Hydroxy-5-methyl-cis,cis-muconic semialdehyde. 4-Methylcatechol + Oxygen <=> 2-Hydroxy-5-methyl-cis,cis-muconic semialdehyde (R05295, EC 1.13.11.2). Catalysed by catechol 2,3-dioxygenase: CSE16_18210.
9. 2-Hydroxy-5-methyl-cis,cis-muconic semialdehyde <=> 2-Hydroxy-5-methyl-cis,cis-muconate. 2-Hydroxy-5-methyl-cis,cis-muconic semialdehyde + NAD+ + H2O <=> 2-Hydroxy-5-methyl-cis,cis-muconate + NADH + H+ (R05353, EC 1.2.1.85). Catalysed by aminomuconate-semialdehyde/2-hydroxymuconate-6-semialdehyde dehydrogenase: CSE16_14645.
10. 2-Hydroxy-5-methyl-cis,cis-muconate <=> 2-Oxo-5-methyl-cis-muconate (R05389, EC 5.3.2.6). Catalysed by 4-oxalocrotonate tautomerase: CSE16_02210, CSE16_14620.
11. 2-Oxo-5-methyl-cis-muconate <=> 2-Hydroxy-cis-hex-2,4-dienoate. 2-Oxo-5-methyl-cis-muconate <=> 2-Hydroxy-cis-hex-2,4-dienoate + CO2 (R05374, EC 4.1.1.77). Catalysed by 2-oxo-3-hexenedioate decarboxylase: CSE16_14625.
12. 2-Hydroxy-cis-hex-2,4-dienoate <=> 4-Hydroxy-2-oxohexanoic acid. Reaction R05864. No gene is listed for this step.
13. 4-Hydroxy-2-oxohexanoic acid <=> Pyruvate + Propanal. Reaction R05298. No gene is listed for this step.
14. Propanal <=> Propanoyl-CoA. Propanal + NAD+ + CoA <=> Propanoyl-CoA + NADH + H+ (R09097, EC 1.2.1.87). Catalysed by acetaldehyde/propanal dehydrogenase: CSE16_14635.

Pentose phosphate pathway, non-oxidative phase, fructose-6P => ribose-5P (module M00007, complete in this genome)
1. D-Fructose 6-phosphate + D-Glyceraldehyde 3-phosphate <=> D-Erythrose 4-phosphate + D-Xylulose 5-phosphate (R01067, EC 2.2.1.1). Catalysed by transketolase: tkt (CSE16_14480).
2. D-Erythrose 4-phosphate + D-Fructose 6-phosphate <=> Sedoheptulose 7-phosphate + D-Glyceraldehyde 3-phosphate. Sedoheptulose 7-phosphate + D-Glyceraldehyde 3-phosphate <=> D-Erythrose 4-phosphate + D-Fructose 6-phosphate (R08575, EC 2.2.1.2). Catalysed by transaldolase: fsa (CSE16_02350).
3. Sedoheptulose 7-phosphate + D-Glyceraldehyde 3-phosphate <=> D-Ribose 5-phosphate + D-Xylulose 5-phosphate (R01641, EC 2.2.1.1). Catalysed by transketolase: tkt.
4. D-Xylulose 5-phosphate <=> D-Ribulose 5-phosphate. D-Ribulose 5-phosphate <=> D-Xylulose 5-phosphate (R01529, EC 5.1.3.1). Catalysed by ribulose-phosphate 3-epimerase: CSE16_04200.
5. D-Ribulose 5-phosphate <=> D-Ribose 5-phosphate. D-Ribose 5-phosphate <=> D-Ribulose 5-phosphate (R01056, EC 5.3.1.6). Catalysed by ribose 5-phosphate isomerase B: rpiB (CSE16_02415).

Reductive pentose phosphate cycle (Calvin cycle) (module M00165, partly present)
1. CO2 + D-Ribulose 1,5-bisphosphate <=> 3-Phospho-D-glycerate. Reaction R00024. No gene is listed for this step.
2. 3-Phospho-D-glycerate <=> 3-Phospho-D-glyceroyl phosphate. ATP + 3-Phospho-D-glycerate <=> ADP + 3-Phospho-D-glyceroyl phosphate (R01512, EC 2.7.2.3). Catalysed by phosphoglycerate kinase: pgk (CSE16_17715).
3. 3-Phospho-D-glyceroyl phosphate <=> D-Glyceraldehyde 3-phosphate. D-Glyceraldehyde 3-phosphate + Orthophosphate + NAD+ <=> 3-Phospho-D-glyceroyl phosphate + NADH + H+ (R01061, EC 1.2.1.12, 1.2.1.59). Catalysed by glyceraldehyde 3-phosphate dehydrogenase (phosphorylating): gap (CSE16_17720); glyceraldehyde-3-phosphate dehydrogenase (NAD(P)+) (phosphorylating): CSE16_15835. Alternatively: D-Glyceraldehyde 3-phosphate + Orthophosphate + NADP+ <=> 3-Phospho-D-glyceroyl phosphate + NADPH + H+ (R01063, EC 1.2.1.59). Catalysed by glyceraldehyde-3-phosphate dehydrogenase (NAD(P)+) (phosphorylating): CSE16_15835.
4. D-Glyceraldehyde 3-phosphate <=> Glycerone phosphate (R01015, EC 5.3.1.1). Catalysed by triosephosphate isomerase (TIM): CSE16_17710.
5. D-Glyceraldehyde 3-phosphate + Glycerone phosphate <=> D-Fructose 1,6-bisphosphate. D-Fructose 1,6-bisphosphate <=> Glycerone phosphate + D-Glyceraldehyde 3-phosphate (R01068, EC 4.1.2.13). Catalysed by fructose-bisphosphate aldolase, class II: fba (CSE16_02345).
6. D-Fructose 1,6-bisphosphate <=> D-Fructose 6-phosphate. D-Fructose 1,6-bisphosphate + H2O <=> D-Fructose 6-phosphate + Orthophosphate (R00762, EC 3.1.3.11). Catalysed by fructose-1,6-bisphosphatase II: glpX (CSE16_02360).
7. D-Fructose 6-phosphate + D-Glyceraldehyde 3-phosphate <=> D-Erythrose 4-phosphate + D-Xylulose 5-phosphate. Reaction R01067 (tkt), as in step 1 of module M00007.
8. D-Erythrose 4-phosphate + Glycerone phosphate <=> Sedoheptulose 1,7-bisphosphate. Sedoheptulose 1,7-bisphosphate <=> Glycerone phosphate + D-Erythrose 4-phosphate (R01829, EC 4.1.2.13). Catalysed by fructose-bisphosphate aldolase, class II: fba.
9. From the product of step 7: D-Erythrose 4-phosphate + D-Fructose 6-phosphate <=> Sedoheptulose 7-phosphate + D-Glyceraldehyde 3-phosphate. Reaction R08575 (fsa), as in step 2 of module M00007.
10. From the product of step 8: Sedoheptulose 1,7-bisphosphate <=> Sedoheptulose 7-phosphate. Reaction R01845. No gene is listed for this step.
11. Sedoheptulose 7-phosphate + D-Glyceraldehyde 3-phosphate <=> D-Ribose 5-phosphate + D-Xylulose 5-phosphate. Reaction R01641 (tkt), as in step 3 of module M00007.
12. D-Ribose 5-phosphate <=> D-Ribulose 5-phosphate. Reaction R01056 (rpiB), as in step 5 of module M00007.
13. From the product of step 11: D-Xylulose 5-phosphate <=> D-Ribulose 5-phosphate. Reaction R01529 (CSE16_04200), as in step 4 of module M00007.
14. D-Ribulose 5-phosphate <=> D-Ribulose 1,5-bisphosphate. Reaction R01523. No gene is listed for this step.

Reductive citrate cycle (Arnon-Buchanan cycle) (module M00173, partly present)
1. Acetyl-CoA <=> Pyruvate. 2 Reduced ferredoxin + Acetyl-CoA + CO2 + 2 H+ <=> 2 Oxidized ferredoxin + Pyruvate + CoA (R01196, EC 1.2.7.11). Catalysed by 2-oxoglutarate/2-oxoacid ferredoxin oxidoreductase subunit alpha: CSE16_04965; 2-oxoglutarate/2-oxoacid ferredoxin oxidoreductase subunit beta: CSE16_04970.
2. Pyruvate <=> Phosphoenolpyruvate. Reaction R00199 or R00206. No gene is listed for this step.
3. Phosphoenolpyruvate <=> Oxaloacetate. Reaction R00345. No gene is listed for this step.
Alternative to steps 2-3: Pyruvate <=> Oxaloacetate. ATP + Pyruvate + HCO3- <=> ADP + Orthophosphate + Oxaloacetate (R00344, EC 6.4.1.1). Catalysed by pyruvate carboxylase: pyc (CSE16_03755).
4. Oxaloacetate <=> (S)-Malate. (S)-Malate + NAD+ <=> Oxaloacetate + NADH + H+ (R00342, EC 1.1.1.37). Catalysed by malate dehydrogenase: mdh (CSE16_15930).
5. (S)-Malate <=> Fumarate. (S)-Malate <=> Fumarate + H2O (R01082, EC 4.2.1.2). Catalysed by fumarate hydratase, class I: CSE16_18575; fumarate hydratase, class II: fumC (CSE16_01370).
6. Fumarate <=> Succinate. Quinone + Succinate <=> Hydroquinone + Fumarate (R02164, EC 1.3.5.1). Catalysed by succinate dehydrogenase flavoprotein subunit: CSE16_15535; succinate dehydrogenase iron-sulfur subunit: CSE16_15530; succinate dehydrogenase cytochrome b subunit: CSE16_15540.
7. Succinate <=> Succinyl-CoA. ATP + Succinate + CoA <=> ADP + Orthophosphate + Succinyl-CoA (R00405, EC 6.2.1.5). Catalysed by succinyl-CoA synthetase alpha subunit: CSE16_04375; succinyl-CoA synthetase beta subunit: CSE16_04370.
8. Succinyl-CoA <=> 2-Oxoglutarate. 2 Reduced ferredoxin + Succinyl-CoA + CO2 + 2 H+ <=> 2 Oxidized ferredoxin + 2-Oxoglutarate + CoA (R01197, EC 1.2.7.11, 1.2.7.3). Catalysed by 2-oxoglutarate/2-oxoacid ferredoxin oxidoreductase subunit alpha: CSE16_04965; 2-oxoglutarate/2-oxoacid ferredoxin oxidoreductase subunit beta: CSE16_04970.
9. 2-Oxoglutarate <=> Isocitrate. Isocitrate + NADP+ <=> 2-Oxoglutarate + CO2 + NADPH + H+ (R00267, EC 1.1.1.42). Catalysed by isocitrate dehydrogenase: CSE16_15935.
10. Isocitrate <=> cis-Aconitate. Isocitrate <=> cis-Aconitate + H2O (R01900, EC 4.2.1.3). Catalysed by aconitate hydratase: acnA (CSE16_10540).
11. cis-Aconitate <=> Citrate. Citrate <=> cis-Aconitate + H2O (R01325, EC 4.2.1.3). Catalysed by aconitate hydratase: acnA.
12. Citrate <=> (3S)-Citryl-CoA. Reaction R01322. No gene is listed for this step.
13. (3S)-Citryl-CoA <=> Oxaloacetate + Acetyl-CoA. Reaction R00354. No gene is listed for this step.

Pentose phosphate pathway (Pentose phosphate cycle) (module M00004, partly present)
1. beta-D-Glucose 6-phosphate <=> D-Glucono-1,5-lactone 6-phosphate. Reaction R02736 or R10907. No gene is listed for this step.
2. D-Glucono-1,5-lactone 6-phosphate <=> 6-Phospho-D-gluconate. Reaction R02035. No gene is listed for this step.
3. 6-Phospho-D-gluconate <=> D-Ribulose 5-phosphate. Reaction R01528 or R10221. No gene is listed for this step.
4. D-Ribulose 5-phosphate <=> D-Xylulose 5-phosphate. Reaction R01529 (CSE16_04200), as in step 4 of module M00007.
5. From the product of step 3: D-Ribulose 5-phosphate <=> D-Ribose 5-phosphate. Reaction R01056 (rpiB), as in step 5 of module M00007.
6. D-Ribose 5-phosphate + D-Xylulose 5-phosphate <=> Sedoheptulose 7-phosphate + D-Glyceraldehyde 3-phosphate. Reaction R01641 (tkt), as in step 3 of module M00007.
7. Sedoheptulose 7-phosphate + D-Glyceraldehyde 3-phosphate <=> D-Erythrose 4-phosphate + D-Fructose 6-phosphate. Reaction R08575 (fsa), as in step 2 of module M00007.
8. D-Erythrose 4-phosphate + D-Xylulose 5-phosphate <=> D-Fructose 6-phosphate + D-Glyceraldehyde 3-phosphate. Reaction R01067 (tkt), as in step 1 of module M00007.
9. D-Fructose 6-phosphate <=> alpha-D-Glucose 6-phosphate. alpha-D-Glucose 6-phosphate <=> D-Fructose 6-phosphate (R13199, EC 5.3.1.9). Catalysed by glucose-6-phosphate isomerase: CSE16_04830.
10. alpha-D-Glucose 6-phosphate <=> beta-D-Glucose 6-phosphate (R02739, EC 5.3.1.9). Catalysed by glucose-6-phosphate isomerase: CSE16_04830.

Semi-phosphorylative Entner-Doudoroff pathway, gluconate => glycerate-3P (module M00308, partly present)
1. D-Gluconic acid <=> 2-Dehydro-3-deoxy-D-gluconate. Reaction R01538. No gene is listed for this step.
2. 2-Dehydro-3-deoxy-D-gluconate <=> 2-Dehydro-3-deoxy-6-phospho-D-gluconate. ATP + 2-Dehydro-3-deoxy-D-gluconate <=> ADP + 2-Dehydro-3-deoxy-6-phospho-D-gluconate (R01541, EC 2.7.1.45). Catalysed by 2-dehydro-3-deoxygluconokinase: CSE16_10330.
3. 2-Dehydro-3-deoxy-6-phospho-D-gluconate <=> D-Glyceraldehyde 3-phosphate + Pyruvate (R05605, EC 4.1.2.14). Catalysed by 2-dehydro-3-deoxyphosphogluconate aldolase / (4S)-4-hydroxy-2-oxoglutarate aldolase: CSE16_10325.
4. D-Glyceraldehyde 3-phosphate <=> 3-Phospho-D-glyceroyl phosphate. Reaction R01061 (gap, CSE16_15835), as in step 3 of module M00165. Alternatively: Reaction R01063 (CSE16_15835), as in step 3 of module M00165.
5. 3-Phospho-D-glyceroyl phosphate <=> 3-Phospho-D-glycerate. Reaction R01512 (pgk), as in step 2 of module M00165.

Methylcitrate cycle (module M00982, partly present)
1. Oxaloacetate + Propanoyl-CoA <=> 2-Methylcitrate. Reaction R00931. No gene is listed for this step.
2. 2-Methylcitrate <=> 2-Methyl-trans-aconitate. Reaction R11263. No gene is listed for this step.
3. 2-Methyl-trans-aconitate <=> (Z)-But-2-ene-1,2,3-tricarboxylate. Reaction R11264. No gene is listed for this step.
4. (Z)-But-2-ene-1,2,3-tricarboxylate <=> (2S,3R)-3-Hydroxybutane-1,2,3-tricarboxylate. (2S,3R)-3-Hydroxybutane-1,2,3-tricarboxylate <=> (Z)-But-2-ene-1,2,3-tricarboxylate + H2O (R04425, EC 4.2.1.99). Catalysed by aconitate hydratase A / 2-methylisocitrate dehydratase: acnA.
5. (2S,3R)-3-Hydroxybutane-1,2,3-tricarboxylate <=> Succinate. (2S,3R)-3-Hydroxybutane-1,2,3-tricarboxylate <=> Pyruvate + Succinate (R00409, EC 4.1.3.30). Catalysed by isocitrate/methylisocitrate lyase: CSE16_00575.
6. Succinate <=> Fumarate. Reaction R02164 (CSE16_15535, CSE16_15530, CSE16_15540), as in step 6 of module M00173.
7. Fumarate <=> (S)-Malate. Reaction R01082 (CSE16_18575, fumC), as in step 5 of module M00173.
8. (S)-Malate <=> Oxaloacetate. Reaction R00342 (mdh), as in step 4 of module M00173. Alternatively: (S)-Malate + Quinone <=> Oxaloacetate + Hydroquinone (R00361, EC 1.1.5.4). Catalysed by malate dehydrogenase (quinone): CSE16_20840.

Ectoine biosynthesis, aspartate => ectoine (module M00033, partly present)
1. L-Aspartate <=> 4-Phospho-L-aspartate. ATP + L-Aspartate <=> ADP + 4-Phospho-L-aspartate (R00480, EC 2.7.2.4). Catalysed by aspartate kinase: CSE16_06685.
2. 4-Phospho-L-aspartate <=> L-Aspartate 4-semialdehyde. L-Aspartate 4-semialdehyde + Orthophosphate + NADP+ <=> 4-Phospho-L-aspartate + NADPH + H+ (R02291, EC 1.2.1.11). Catalysed by aspartate-semialdehyde dehydrogenase: CSE16_04725.
3. L-Aspartate 4-semialdehyde <=> L-2,4-Diaminobutanoate. L-Glutamate + L-Aspartate 4-semialdehyde <=> 2-Oxoglutarate + L-2,4-Diaminobutanoate (R06977, EC 2.6.1.76). Catalysed by diaminobutyrate-2-oxoglutarate transaminase: ectB (CSE16_04910).
4. L-2,4-Diaminobutanoate <=> N(gamma)-Acetyldiaminobutyrate. Reaction R06978. No gene is listed for this step.
5. N(gamma)-Acetyldiaminobutyrate <=> Ectoine. Reaction R06979. No gene is listed for this step.

Further reactions
Acetyl-CoA <=> Malonyl-CoA. ATP + Acetyl-CoA + HCO3- <=> ADP + Orthophosphate + Malonyl-CoA (R00742, EC 6.4.1.2). Catalysed by acetyl-CoA carboxylase, biotin carboxylase subunit: accC (CSE16_13345); acetyl-CoA carboxylase carboxyl transferase subunit alpha: CSE16_15965; acetyl-CoA carboxylase carboxyl transferase subunit beta: CSE16_15970; acetyl-CoA carboxylase biotin carboxyl carrier protein: CSE16_03880, accB (CSE16_13350).
Propanoyl-CoA <=> (S)-Methylmalonyl-CoA. ATP + Propanoyl-CoA + HCO3- <=> ADP + Orthophosphate + (S)-Methylmalonyl-CoA (R01859, EC 6.4.1.3). Catalysed by propionyl-CoA carboxylase beta subunit: CSE16_13125.
(S)-Methylmalonyl-CoA <=> (R)-Methylmalonyl-CoA. (R)-Methylmalonyl-CoA <=> (S)-Methylmalonyl-CoA (R02765, EC 5.1.99.1). Catalysed by methylmalonyl-CoA/ethylmalonyl-CoA epimerase: mce (CSE16_13130).
(R)-Methylmalonyl-CoA <=> Succinyl-CoA (R00833, EC 5.4.99.2). Catalysed by methylmalonyl-CoA mutase: CSE16_13150, CSE16_13155.
Crotonoyl-CoA <=> (S)-3-Hydroxybutanoyl-CoA. (S)-3-Hydroxybutanoyl-CoA <=> Crotonoyl-CoA + H2O (R03026, EC 4.2.1.17). Catalysed by enoyl-CoA hydratase: CSE16_15575.
(S)-3-Hydroxybutanoyl-CoA <=> Acetoacetyl-CoA. (S)-3-Hydroxybutanoyl-CoA + NAD+ <=> Acetoacetyl-CoA + NADH + H+ (R01975, EC 1.1.1.35). Catalysed by 3-hydroxyacyl-CoA dehydrogenase: CSE16_06045; 3-hydroxyacyl-CoA dehydrogenase: CSE16_16990.
Acetoacetyl-CoA <=> Acetyl-CoA. 2 Acetyl-CoA <=> CoA + Acetoacetyl-CoA (R00238, EC 2.3.1.16, 2.3.1.9). Catalysed by acetyl-CoA C-acetyltransferase: CSE16_02295, CSE16_05595; acetyl-CoA acyltransferase: CSE16_16985.
(R)-3-Hydroxybutanoyl-CoA <=> Crotonoyl-CoA. (R)-3-Hydroxybutanoyl-CoA <=> Crotonoyl-CoA + H2O (R03027, EC 4.2.1.55). Catalysed by 3-hydroxybutyryl-CoA dehydratase: CSE16_15925.
(2S)-Ethylmalonyl-CoA <=> (2R)-Ethylmalonyl-CoA (R09979, EC 5.1.99.1). Catalysed by methylmalonyl-CoA/ethylmalonyl-CoA epimerase: mce.
Oxaloacetate + Acetyl-CoA <=> Citrate. Citrate + CoA <=> Acetyl-CoA + H2O + Oxaloacetate (R00351, EC 2.3.3.1). Catalysed by citrate synthase: CSE16_15940.
Isocitrate <=> Oxalosuccinate. Isocitrate + NADP+ <=> Oxalosuccinate + NADPH + H+ (R01899, EC 1.1.1.42). Catalysed by isocitrate dehydrogenase: CSE16_15935.
Oxalosuccinate <=> 2-Oxoglutarate. Oxalosuccinate <=> 2-Oxoglutarate + CO2 (R00268, EC 1.1.1.42). Catalysed by isocitrate dehydrogenase: CSE16_15935.
2-Oxoglutarate <=> L-Glutamate. L-Glutamate + NADP+ + H2O <=> 2-Oxoglutarate + Ammonia + NADPH + H+ (R00248, EC 1.4.1.4). Catalysed by glutamate dehydrogenase (NADP+): CSE16_06415.
Glycine <=> L-Serine. 5,10-Methylenetetrahydrofolate + Glycine + H2O <=> Tetrahydrofolate + L-Serine (R00945, EC 2.1.2.1). Catalysed by glycine hydroxymethyltransferase: CSE16_02425.
2-Phospho-D-glycerate <=> Phosphoenolpyruvate. 2-Phospho-D-glycerate <=> Phosphoenolpyruvate + H2O (R00658, EC 4.2.1.11). Catalysed by enolase 1/2/3: CSE16_17700.
4-Methylbenzyl alcohol <=> p-Tolualdehyde. 4-Methylbenzyl alcohol + NAD+ <=> p-Tolualdehyde + NADH + H+ (R05282, EC 1.1.1.90). Catalysed by aryl-alcohol dehydrogenase: CSE16_02010.
2-Methylbenzyl alcohol <=> 2-Methylbenzaldehyde. 2-Methylbenzyl alcohol + NAD+ <=> 2-Methylbenzaldehyde + NADH + H+ (R05348, EC 1.1.1.90). Catalysed by aryl-alcohol dehydrogenase: CSE16_02010.
3-Methylbenzyl alcohol <=> 3-Methylbenzaldehyde. 3-Methylbenzyl alcohol + NAD+ <=> 3-Methylbenzaldehyde + NADH + H+ (R05347, EC 1.1.1.90). Catalysed by aryl-alcohol dehydrogenase: CSE16_02010.
2-(1,2-Epoxy-1,2-dihydrophenyl)acetyl-CoA <=> 2-Oxepin-2(3H)-ylideneacetyl-CoA (R09837, EC 5.3.3.18). Catalysed by 2-(1,2-epoxy-1,2-dihydrophenyl)acetyl-CoA isomerase: CSE16_18075.
3-Oxo-5,6-dehydrosuberyl-CoA <=> 5-Carboxy-2-pentenoyl-CoA. 3-Oxo-5,6-dehydrosuberyl-CoA + CoA <=> 5-Carboxy-2-pentenoyl-CoA + Acetyl-CoA (R09839, EC 2.3.1.223). Catalysed by 2-(1,2-epoxy-1,2-dihydrophenyl)acetyl-CoA isomerase: CSE16_18075.
(3S)-3-Hydroxyadipyl-CoA <=> 3-Oxoadipyl-CoA. (3S)-3-Hydroxyadipyl-CoA + NAD+ <=> 3-Oxoadipyl-CoA + NADH + H+ (R06941, EC 1.1.1.157, 1.1.1.35). Catalysed by 3-hydroxyacyl-CoA dehydrogenase: CSE16_06045; 3-hydroxybutyryl-CoA dehydrogenase: CSE16_02300, CSE16_09840, CSE16_10835.
3-Oxoadipyl-CoA <=> Succinyl-CoA. Succinyl-CoA + Acetyl-CoA <=> CoA + 3-Oxoadipyl-CoA (R00829, EC 2.3.1.16). Catalysed by acetyl-CoA acyltransferase: CSE16_16985.
Acetate <=> Acetyl-CoA. ATP + Acetate + CoA <=> AMP + Diphosphate + Acetyl-CoA (R00235, EC 6.2.1.1). Catalysed by acetyl-CoA synthetase: CSE16_16045, CSE16_16125.
Formate + Tetrahydrofolate <=> 10-Formyltetrahydrofolate. Tetrahydrofolate + Formate + ATP <=> ADP + Orthophosphate + 10-Formyltetrahydrofolate (R00943, EC 6.3.4.3). Catalysed by formate--tetrahydrofolate ligase: CSE16_06510.
10-Formyltetrahydrofolate <=> 5,10-Methenyltetrahydrofolate. 5,10-Methenyltetrahydrofolate + H2O <=> 10-Formyltetrahydrofolate + H+ (R01655, EC 3.5.4.9). Catalysed by methylenetetrahydrofolate dehydrogenase (NADP+) / methenyltetrahydrofolate cyclohydrolase: CSE16_13295.
5,10-Methenyltetrahydrofolate <=> 5,10-Methylenetetrahydrofolate. 5,10-Methylenetetrahydrofolate + NADP+ <=> 5,10-Methenyltetrahydrofolate + NADPH (R01220, EC 1.5.1.5). Catalysed by methylenetetrahydrofolate dehydrogenase (NADP+) / methenyltetrahydrofolate cyclohydrolase: CSE16_13295.
